One subsystem of 1241616.6 (emmamglass/PATHGENN), a genome-scale metabolic model of Staphylococcus aureus subsp. aureus DSM 20231: 6 reactions and 6 genes.
The model file names no subsystems; reactions are grouped by the subsystem or pathway that their identifiers have in BiGG, VMH, KEGG or MetaCyc, so a group may be only a fragment of its pathway.
The model names genes by KEGG entries, such as sao:SAOUHSC_01473. These are probably homologs, not this organism's own genes.

reaction | equation | compartment | EC | gene rule | PMID
Biotin:CoA ligase (AMP-forming) | BIOT + ATP -> Biotinyl-5-AMP + PPi | cytosol | 6.2.1.11, 6.3.4.10, 6.3.4.11 | sao:SAOUHSC_01473 | -
Biotinyl-5'-AMP:apo-[carboxylase] ligase (AMP-forming) | Apo-[carboxylase] + Biotinyl-5-AMP <-> AMP + 2 H+ + Holo-[carboxylase] | cytosol | 6.3.4.10, 6.3.4.11, 6.3.4.15 | sao:SAOUHSC_01473 | -
6-Carboxyhyxanoate:CoA ligase (AMP-forming) | Pimelate + ATP + CoA -> Pimeloyl-CoA + PPi + AMP + H+ | cytosol | 6.2.1.14 | sau:SA2211 | -
6-Carboxyhexanoyl-Coa:L-Alanine C-Carboxyhexanoyltransferase (Decarboxylating) | L-Alanine + Pimeloyl-CoA + H+ <-> 8-Amino-7-oxononanoate + CoA + CO2 | cytosol | 2.3.1.47 | sac:SACOL2425 | -
7,8-diaminonanoate transaminase | S-Adenosyl-L-methionine + 8-Amino-7-oxononanoate <-> S-Adenosyl-4-methylthio-2-oxobutanoate + 7-8-Diaminononanoate | cytosol | 2.6.1.62 | sac:SACOL2427 | -
7,8-Diaminononanoate:carbon-dioxide cyclo-ligase | 7-8-Diaminononanoate + ATP + CO2 -> Dethiobiotin + ADP + Phosphate + 3 H+ | cytosol | 6.3.3.3 | sac:SACOL2428 or sgl:SG1466 | -

Subsystem: Biotin metabolism